Exchange and demand reactions in an organism or community that the file does not name
Subsystem of 25571 (SBRG/Pseudomonas_putida_GEMs), a genome-scale metabolic model of an organism or community that the file does not name. It holds 432 reactions.

Boundary reactions, cytosol, leaves the system: C100 Medium chain length aliphatic Polyhydroxyalkanote; C100 Medium chain length phenyl Polyhydroxyalkanoate; C101 Medium chain length aliphatic Polyhydroxyalkanote; C120 Medium chain length Polyhydroxyalkanoate; C121 Medium chain length Polylydroxyalkanoate; C121d5 Medium chain length Polyhydroxyalkanoate; C140 Medium chain length Polylydroxyalkanoate; C141 Medium chain length Polyhydroxyalkanoate; C141 Medium chain length Polyhydroxyalkanoate cis 5; C142 Medium chain length Polyhydroxyalkanoate; C40 Medium chain length aliphatic Polyhydroxyalcanoate; C40 Medium chain length acetylthio Polyhydroxyalkanoate; C40 Medium chain length phenyl Polyhydroxyalkanoate; C50 Medium chain length aliphatic Polyhydroxyalkanoate; C50 Medium chaing length phenyl Polyhydroxyalkanoate; C60 Medium chain length aliphatic Polyhydroxyalkanoate; C60 Medium chain length acetylthio Polyhydroxyalkanoate; C60 Medium chaing length phenyl Polyhydroxyalkanoate; C70 Medium chain length aliphatic Polyhydroxyalkanoate; C70 Medium chain length phenyl Polyhydroxyalkanoate; C80 Medium chain length aliphatic Polyhydroxyalkanoate; C80 Medium chain length phenyl Polyhydroxyalkanoate; C90 Medium chain length aliphatic Polyhydroxyalkanoate; C90 Medium chain length phenyl Polyhydroxyalkanoate; N-acetylmuramate 6-phosphate; Polyphosphate 50; N-Acetyl-D-glucosamine; 1,2-Dioxopropanoic acid; Tripeptide derivated from pqq biosynthesis.

Boundary reactions, extracellular space, leaves the system: 1,2-Diacyl-sn-glycerol (dihexadecanoyl, n-C16:0); 1,2-Diacyl-sn-glycerol (dioctadecanoyl, n-C18:0); 1 3 Diaminopropane; 1,5-Diaminopentane; 1 Acyl sn glycerol hexadecanoate; 1 Acyl sn glycerol octadecanoate; 1 Acyl sn glycerol nC181d9; 1 Acyl sn glycerol nC182d9d12; 2,5-diketo-D-gluconate; Meso-2,6-Diaminoheptanedioate; 2-Aminoethylphosphonate; 2-Dehydro-3-deoxy-D-gluconate; 2-Dehydro-D-gluconate; N 2 methyl 3 5 dinitrophenyl 4 methyl 3 5 dinitroaniline; 3,4-Dihydroxybenzoate; 3,4-Dihydroxy-trans-cinnamate; 3,4-Dihydroxy-L-phenylalanine; N N bis 3 5 dinitrotolyl amine; 3 Hydroxy 4 acetylthiobutanoic acid; 3-Methylbutanoic acid; 3-Oxoadipate; Cis 4 Hydroxy D proline; 5-Methylcytosine; 6 acetylthiohexanoic acid; 6-Hydroxynicotinate; D-Methionine; L-alanine-L-glutamate; N-Carbamoylputrescine; 3 Hydroxy 4Z decenic acid; 3 Hydroxy 4 acetylthiobutanoic acid; 3 Hydroxy 6acetylthiohexanoic acid; 3 hydroxy cis myristol 7 en; 3 hydroxydecanoic acid; 3 Hydroxydodecanoic 5 en acid; 3 Hydroxydodecanoic 6 en acid; 3 Hydroxydodecanoic acid; 3 Hydroxyhexadecanoic acid; 3 hydroxyheptanoic acid; 3 hydroxyhexanoic acid; 3 hydroxynonanoic acid; 3 hydroxyoctanoic acid; 3 Hydroxyphenylbutanoic acid; 3 Hydroxy 10 phenyldecanoic acid; 3 Hydroxy 7 phenylheptanoic acid; 3 Hydroxy 6 phenylhexanoic acid; 3 Hydroxy 9 phenylnonanoic acid; 3 Hydroxy 8 phenyloctanoic acid; 3 Hydroxy 5 phenylpentanoic acic; 3 Hydroxypentanoic acid; 3 hydroxy 5Z 8Z tetradecedienic acid; 3 hydroxy 5Z tetradecenic acid; 3 Hydroxytetradecanoic acid; Trans 4 Hydroxycinnamate; Acetaldehyde; Cis-Aconitate; O-Acetyl-L-serine; Adenine; Adenosylcobalamin; Silver; Agmatine; Beta-Alanine; D-Alanyl-D-alanine; L alaninylhistidine; L alaninylleucine; L alaninylthreonine; L alaninyltryptophan; Alginate 1 units of acetylated D mannuronate and 4 units ofL guluronate; Alginate 2 units of acetylated D mannuronate and 3 units ofL guluronate; Alginate 3 units of acetylated D mannuronate and 2 units ofL guluronate; Alginate 4 units of acetylated D mannuronate and one unit ofL guluronate; Alginate 5 units of D mannuronate completelly acetylated; Allantoin; Ampicillin; Aerobactin minus Fe3; Aerobactin; D-Arginine; D Asparagine; Arsenite; Arsenate; Beta alanylL alanine; Beta alanyl beta alanine; Beta alanylL glycine; Beta alanylL leucine; Biliverdin cytosol; R R 2 3 Butanediol; Biotin; Butanesulfonate; Benzoate; L-Carnosine; Catechol; Cobinamide; Cob(I)alamin; Cadmium; Cellulose (n=4 repeating units); Cys Gly; Choline; Choline sulfate; Chorismate; Trans-Cinnamate; Chloramphenicol; Carboxymycobactin T (R=8 carbon, final carbon is carboxyl group); Carbon monoxide; Coniferol; Creatine cytosol; Chromite; Chromate; Creatinine; Cytosine; Cu+; Hydrogen cyanide; D-Cysteine; L-Cysteine; 1 2 Diacyl sn glycerol nC181d9; 1 2 Diacyl sn glycerol nC182d9d12; Dodecanoate (n-C12:0); 1 4 Diguanidinobutane; Dimmer of D mannuronate; N,N-Dimethylglycine; Dimethyl sulfone; Dopamine; L Ectoine; Enterochelin; Ethanesulfonate; Ethanol; Formaldehyde; Iron(III) chelated carboxymycobactin T (R=8 carbon, final carbon is carboxyl group); Iron (Fe3+); Fe(III)dicitrate; Iron III chelated mycobactin T; Ferrypyoverdine; Ferrypyoverdine P putida KT2440 specific; Ferrichrome; Ferrichrome minus Fe(III); Fe-enterobactin; Generic ferrioxamine-Fe-III; Ferroxamine minus Fe(3); Ferulate; Gallic acid; Glutarate; D-Glyceraldehyde; Glycine betaine; (R)-Glycerate; Glycol; L glycinylglutamine; L glycinylglutamate; Glycylglycine; L Glycinylmethionine; Glycylphenylalanine; L glycinylserine; Guanine.

Boundary reactions, extracellular space, leaves the system: Guanidinoacetate; Delta Guanidinovaleric acid; Hydrogen peroxide; Hydrogen sulfide; L-Homocysteine; Hexadecanoate (n-C16:0); Hexadecenoate (n-C16:1); Mercury charged 2; Homogentisate; L histidinylglycine; L histidinylhistidine; Heptanoate; Hypoxanthine; Isocitrate; Indole 3 acetate; Indole; Isethionic acid; D-Lactate; D Leucine; Leucylleucine; Linoleic acid (all cis C18:2) n-6; Lipopolysacharide LPS from P putida KT2440; D-Lysine; M-Xylene; D Mannuronate; Mycobactin T; Methanol; S-Methyl-L-methionine; Methanesulfonate; Nicotinate; Nitrite; Nitrate; Nitric oxide; Nonanoate; O methyltoluene; Oxaloacetate; Octadecanoate (n-C18:0); Octadecenoate (n-C18:1); Octanoate (n-C8:0); D-Ornithine; Orotate; 2-Oxoarginine; P-methyltoluene; Phenylacetic acid; Phenylacetaldehyde; Pb2; Phenylethyl alcohol; Pentanesulfonate; D-phenylalanine; 10 Phenyldecanoic acid; 7 Phenylheptanoic acid; 6 Phenylhexanoic acid; Protoheme; 9 Phenylnonanoic acid; 8 Phenyloctanoic acid; 5 phenylvaleric acid; Phenylpyruvate; (R)-Pantothenate; Diphosphate; Beta 1 4 glycosidic 1 beta D mannuronic 4L guluronic acid; Beta 1 4 glycosidic 2 beta D mannuronic 3L guluronic acid; Beta 1 4 glycosidic 3 beta D mannuronic 2L guluronic acid; Beta 1 4 glycosidic 4 beta D mannuronic 1L guluronic acid; Prealginate KT2440 beta 1 4 linked copolymers of bL guluronic acid 5 units; D-Proline; L-Prolinylglycine; Pentanoate; Petroselaidic acid; Pyridoxamine; Pyoverdine; Pyoverdine P putida specific; Antimonite; Siroheme; Shikimate; Sulfur dioxide; Sulfite; Spermidine; Sulfoacetate; Triacylglycerol hexadecanoate; Triacylglycerol octadecanoate; Triacylglycerol nC181d9; Triacylglycerol nC182d9d12; Taurine; Thiocyanate; Thymine; Trimmer of D mannuronate; 2 4 6 Trinitrotoluene; Toluene; L-Tryptophan; Thiosulfate; Tetradecanoate (n-C14:0); Tetradecenoate (n-C14:1); Tetracycline; D Tyrosine; L-Tyrosine; Uracil; Urea; Vaccenic acid; D Valine; Vanillin; Vanillate; Xanthine; 4 Hydroxypentanoate; 4 Oxopentanoate; 3-Hydroxyphenylacetic acid.

Boundary reactions, extracellular space, closed by default: 4-Aminobutanoate; 4-Hydroxybenzoate; Trans 4 Hydroxy L proline; 5-Aminopentanoate; 5-Oxoproline; Acetate; Acetoacetate; R Acetoin; Adenosine; 2-Oxoglutarate; D-Alanine; L-Alanine; L-Arginine; L-Asparagine; L-Aspartate; Beta Alaninamide; (R)-3-Hydroxybutanoate; Citrate; L-Carnitine; Decanoate (n-C10:0); Ethanolamine; Formate; D-Fructose; Fumarate; D-Galactarate; D-Galacturonate; D-Gluconate; D-Glucarate; D-Glucuronate; L-Glutamine; L-Glutamate; Glycine; Glycerol; Glycolate; L-Histidine; L-Homoserine; Hexanoate (n-C6:0); L-Isoleucine; Inosine; L-Lactate; L-Leucine; L-Lysine; D-Malate; L-Malate; D-Mannose; L-Methionine; Ornithine; Oxalate; Phenethylamine; L-Phenylalanine; Propionate (n-C3:0); L-Proline; Putrescine; Pyruvate; Quinate; D-Ribose; D-Serine; L-Serine; Succinate; L-Threonine; Uridine; L-Valine; 2_Oxobutanoate; D Fructose 6 phosphate; D Glucose 1 phosphate; D Glucose 6 phosphate; Glyoxylate; Maltose; Maltotriose; Thymidine; Trehalose; myo_Inositol; Lactose; Citraconate; Citramalate; D-Aspartate; 4-hydroxybutyrate; 2 Hydroxybutyrate; Pectin; Dextrin; L Sorbose; Meso Tartaric acid; Malonate; D-Tagatose; Tricarballylate; L-alanylglycine; Gly asp L; Gly glu L; (R)-Propane-1,2-diol; N-Acetyl-D-glucosamine; N-Acetyl-D-mannosamine; N-Acetylneuraminate; D-Allose; L-Arabinose; Butyrate (n-C4:0); Dihydroxyacetone; L-Fucose; D-Galactose; Galactitol; D-Glucosamine; Glycerol 3-phosphate; L-Lyxose; 1-O-methyl-Beta-D-glucuronate; D-Mannitol; D-Sorbitol; L-tartrate; Tyramine; acetamide; Cellobiose; Melibiose; Glycerol 2 phosphate; N AcetylL glutamate; Gly pro L; 4-Hydroxyphenylacetate.

Boundary reactions, extracellular space, both ways: Calcium; Chloride; CO2; Co2+; Copper; Fe2+; H2O; H+; Bicarbonate; Potassium; Magnesium; Manganese; Molybdate; Sodium; Ammonium; Nickel; Phosphate; Selenate; Sulfate; Tungstate; Zinc; N Acetylmethionine sulfoximine; N Acetylphosphinothricin; 2 Decanone; 3 Decanone; 4 Decanone; Methionine sulfoximine; 2 Nonanone; L Phosphinothricin; 2 Undecanone.

Boundary reactions, extracellular space, enters the system: D-Glucose; O2.

Boundary reactions, cytosol, both ways: Pre existent Polyhydroxyalkanoate granule.

Boundary reactions, cytosol, enters the system: Peptide pqqA from Pseudomonas putida MWTKPAYTDLRIGFEVTMYFANR.